Cardiolipin Biosynthesis CL(18:0/18:4(6Z,9Z,12Z,15Z)/18:4(6Z,9Z,12Z,15Z)/20:5(5Z,8Z,11Z,14Z,17Z)) (SMP0212887)

Organism: Homo sapiens
Category: Metabolite Pathway / Metabolic

Reactions among these elements:
1. Dihydroxyacetone phosphate + NADH => Glycerol 3-phosphate + NAD; enzyme: Glycerol-3-phosphate dehydrogenase [NAD(+)], cytoplasmic (GPD1)
2. LysoPA(18:0/0:0) + Stearidonoyl-CoA => Coenzyme A + PA(18:0/18:4(6Z,9Z,12Z,15Z)); enzyme: 1-Acyl-sn-glycerol-3-phosphate acyltransferase epsilon

Proteins:
Glycerol-3-phosphate dehydrogenase [NAD(+)], cytoplasmic (GPD1, P21695); 1-Acyl-sn-glycerol-3-phosphate acyltransferase epsilon (AGPAT5, Q9NUQ2); Phosphatidate cytidylyltransferase 2 (CDS2, O95674); CDP-diacylglycerol--glycerol-3-phosphate 3-phosphatidyltransferase, mitochondrial (PGS1, Q32NB8); Phosphatidylglycerophosphatase and protein-tyrosine phosphatase 1 (PTPMT1, Q8WUK0); Cardiolipin synthase (CRLS1, Q9UJA2); Glycerol-3-phosphate acyltransferase

Genes in the diagram:
GPAM

Metabolites:
Coenzyme A; Cytidine monophosphate; Cytidine triphosphate; Dihydroxyacetone phosphate; Glycerol 3-phosphate; Heptadecanoyl-CoA; Hydrogen Ion; LysoPA(18:0/0:0); NAD; NADH; PA(18:0/18:4(6Z,9Z,12Z,15Z)); PG(16:0/16:0); Phosphate; Pyrophosphate; Stearidonoyl-CoA; Water

Summary:
Cardiolipin (CL) is an important component of the inner mitochondrial membrane where it constitutes about 20% of the total lipid composition. It is essential for the optimal function of numerous enzymes that are involved in mitochondrial energy metabolism (Wikipedia). Cardiolipin biosynthesis occurs mainly in the mitochondria, but there also exists an alternative synthesis route for CDP-diacylglycerol that takes place in the endoplasmic reticulum. This second route may supplement this pathway. All membrane-localized enzymes are coloured dark green in the image. First, dihydroxyacetone phosphate (or glycerone phosphate) from glycolysis is used by the cytosolic enzyme glycerol-3-phosphate dehydrogenase [NAD(+)] to synthesize sn-glycerol 3-phosphate. Second, the mitochondrial outer membrane enzyme glycerol-3-phosphate acyltransferase esterifies an acyl-group to the sn-1 position of sn-glycerol 3-phosphate to form 1-acyl-sn-glycerol 3-phosphate (lysophosphatidic acid or LPA). Third, the enzyme 1-acyl-sn-glycerol-3-phosphate acyltransferase converts LPA into phosphatidic acid (PA or 1,2-diacyl-sn-glycerol 3-phosphate) by esterifying an acyl-group to the sn-2 position of the glycerol backbone. PA is then transferred to the inner mitochondrial membrane to continue cardiolipin synthesis. Fourth, magnesium-dependent phosphatidate cytidylyltransferase catalyzes the conversion of PA into CDP-diacylglycerol. Fifth, CDP-diacylglycerol--glycerol-3-phosphate 3-phosphatidyltransferase synthesizes phosphatidylglycerophosphate (PGP). Sixth, phosphatidylglycerophosphatase and protein-tyrosine phosphatase dephosphorylates PGP to form phosphatidylglycerol (PG). Last, cardiolipin synthase catalyzes the synthesis of cardiolipin by transferring a phosphatidyl group from a second CDP-diacylglycerol to PG. It requires a divalent metal cation cofactor.

References:
PMID 16678169, PMID 21173190, PMID 22409430, PMID 16460752, PMID 24549054, PMID 7772607, PMID 14702039, PMID 17974005